One subsystem of Zymomonas_mobilis_subsp._mobilis_ZM4_SEED_model (yw595/SEED), a genome-scale metabolic model of Zymomonas mobilis subsp. mobilis ZM4 = ATCC 31821: 9 reactions and 8 genes.

1. Chorismate pyruvate-lyase (amino-accepting), EC 4.1.3.27
   L-Glutamine + Chorismate => Pyruvate + L-Glutamate + H+ + Anthranilate  (cytosol)
   Genes: peg.697 and peg.964

2. N-(5-Phospho-D-ribosyl)anthranilate:pyrophosphate, EC 2.4.2.18
   Anthranilate + PRPP => PPi + N-5-phosphoribosyl-anthranilate  (cytosol)
   Genes: peg.696

3. N-(5-Phospho-beta-D-ribosyl)anthranilate ketol-isomerase, EC 5.3.1.24
   N-5-phosphoribosyl-anthranilate <=> 1-(2-carboxyphenylamino)-1-deoxyribulose 5-phosphate  (cytosol)
   Genes: peg.1082

4. 1-(2-Carboxyphenylamino)-1-deoxy-D-ribulose-5-phosphate, EC 4.1.1.48
   H+ + 1-(2-carboxyphenylamino)-1-deoxyribulose 5-phosphate => H2O + CO2 + Indoleglycerol phosphate  (cytosol)
   Genes: peg.1041

5. L-Serine hydro-lyase (adding indoleglycerol-phosphate), EC 4.2.1.20
   L-Serine + Indoleglycerol phosphate <=> H2O + L-Tryptophan + Glyceraldehyde3-phosphate  (cytosol)
   Genes: peg.1080 and peg.1081

6. L-Serine hydro-lyase (adding indoleglycerol-phosphate), EC 4.2.1.122, 4.2.1.20
   L-Serine + indol <=> H2O + L-Tryptophan  (cytosol)
   Genes: peg.1080 and peg.1081

7. (1S,2R)-1-C-(indol-3-yl)glycerol 3-phosphate, EC 4.2.1.20
   Indoleglycerol phosphate <=> Glyceraldehyde3-phosphate + indol  (cytosol)
   Genes: peg.1080 and peg.1081

8. N-(5'-Phospho-D-ribosylformimino)-5-amino-1-, EC 5.3.1.16
   phosphoribosylformiminoaicar-phosphate <=> phosphoribulosylformimino-AICAR-phosphate  (cytosol)
   Genes: peg.338

9. Chorismate pyruvate-lyase (amino-accepting), EC 4.1.3.27
   NH3 + Chorismate => H2O + Pyruvate + H+ + Anthranilate  (cytosol)
   Genes: peg.697 and peg.964

Genes: peg.1041, peg.1080, peg.1081, peg.697, peg.964, peg.338, peg.696, peg.1082

Subsystem: Tryptophan synthesis